Lysosome - Burkholderia vietnamiensis LMG 10929
KEGG pathway bve04142
Organism: Burkholderia vietnamiensis LMG 10929 (Prokaryotes > Bacteria > Betaproteobacteria > Burkholderia)
Projected from a reference pathway through KEGG orthologs, so not all of it need apply to this organism.
Class: Cellular Processes > Transport and catabolism

[Genes]
  AK36_4139: putative beta-mannosidase protein [K01192; EC 3.2.1.25]
  AK36_1078: glycosyl hydrolase family 20, catalytic domain protein [K12373; EC 3.2.1.52]
